One subsystem of YH_bin_16_pep (JianfengLiu1/Biohydrogen_GEMs_iMeta), a genome-scale metabolic model of an organism or community that the file does not name: 15 reactions and 6 genes.
The model file names no subsystems; reactions are grouped by the subsystem or pathway that their identifiers have in BiGG, VMH, KEGG or MetaCyc, so a group may be only a fragment of its pathway.

- Acetyl-CoA + L-Homoserine -> O Acetyl L homoserine + Coenzyme A in the cytosol. Homoserine O trans acetylase (EC 2.3.1.31), no gene assigned.
- O Acetyl L homoserine + Hydrogen sulfide -> Acetate + H+ + L-Homocysteine in the cytosol. O acetylhomoserine  thiol  lyase (EC 2.5.1.49), encoded by YH_bin_16_GM001505.
- O Acetyl L homoserine + L-Cysteine <-> Acetate + L-Cystathionine + H+ in the cytosol. Metb1 (rev) (EC 2.5.1.48), encoded by YH_bin_16_GM001505.
- L-Cystathionine + H2O -> L-Homocysteine + Ammonium + Pyruvate in the cytosol. Cystathionine b-lyase (EC 4.4.1.8), encoded by YH_bin_16_GM000093.
- S-Adenosyl-L-homocysteine + H2O <-> Adenosine + L-Homocysteine in the cytosol. Adenosylhomocysteinase (EC 3.3.1.1), encoded by YH_bin_16_GM000605.
- S-Adenosyl-L-methionine + L-Homocysteine -> S-Adenosyl-L-homocysteine + H+ + L-Methionine in the cytosol. Homocysteine S-methyltransferase (EC 2.1.1.10), encoded by YH_bin_16_GM001053.
- ATP + H2O + L-Methionine -> S-Adenosyl-L-methionine + Phosphate + Diphosphate in the cytosol. Methionine adenosyltransferase (EC 2.5.1.6), encoded by YH_bin_16_GM000849.
- H2O + L-Methionine -> 2-Oxobutanoate + Methanethiol + Ammonium in the cytosol. Methionine g lyase (EC 4.4.1.11), encoded by YH_bin_16_GM001505.
- Hydrogen peroxide + L-Methionine -> H2O + L-methionine-R-sulfoxide in the cytosol. Methionine oxidation 2 (spontaneous), spontaneous (no gene).
- L-methionine-R-sulfoxide + Reduced thioredoxin -> H2O + L-Methionine + Oxidized thioredoxin in the cytosol. L-methionine-R-sulfoxide reductase (EC 1.8.4.14), encoded by YH_bin_16_GM001026.
- Hydrogen sulfide + O-Succinyl-L-homoserine <-> L-Homocysteine + Succinate + H+ in the cytosol. O succinylhomoserine lyase  H2S (EC 2.5.1.-, 2.5.1.48), encoded by YH_bin_16_GM001505.
- Hydrogen sulfide + O-Succinyl-L-homoserine <-> H+ + L-Homocysteine + Succinate in the cytosol. O-succinylhomoserine lyase (H2S) (EC 2.5.1.-, 2.5.1.48), encoded by YH_bin_16_GM001505.
- 5-Methyltetrahydrofolate + L-Homocysteine -> L-Methionine + 5,6,7,8-Tetrahydrofolate in the cytosol. Methionine synthase (EC 2.1.1.13), no gene assigned.
- L-Cysteine + O-Succinyl-L-homoserine -> L-Cystathionine + H+ + Succinate in the cytosol. O-succinylhomoserine lyase (L-cysteine) (EC 2.5.1.48), encoded by YH_bin_16_GM001505.
- H2O + O-Succinyl-L-homoserine -> 2-Oxobutanoate + H+ + Ammonium + Succinate in the cytosol. O succinylhomoserine lyase  elimination   reversible (EC 2.5.1.48, 4.2.99.9), encoded by YH_bin_16_GM001505.

Genes: YH_bin_16_GM000605, YH_bin_16_GM001505, YH_bin_16_GM000093, YH_bin_16_GM001053, YH_bin_16_GM000849, YH_bin_16_GM001026

Subsystem: Methionine Metabolism